C_acetobutylicum (DriesClose/Validation-PaRMMoSaHN): L-lysine degradation X
Organism: an organism or community that the file does not name
9 reactions and 6 genes.

- H+ + L-Lysine -> CO2 + Cadaverine in the cytosol. L-lysine carboxy-lyase (cadaverine-forming) (EC 4.1.1.18), encoded by BCPNCO_11945.
- 2 H+ + NADH + beta-Alanine <-> H2O + NAD + 3-Aminopropanal in the cytosol. 3-aminopropanal:NAD+ oxidoreductase (EC 1.2.1.3, 1.1.1.70), encoded by BCPNCO_18690.
- 2-Oxoglutarate + Putrescine -> L-Glutamate + 4-Aminobutanal in the cytosol. putrescine:2-oxoglutarate aminotransferase (EC 2.6.1.82), encoded by BCPNCO_02075 or BCPNCO_07445 or BCPNCO_12225.
- 2-Oxoglutarate + 5-Aminopentanoate <-> L-Glutamate + 5-Oxopentanoate in the cytosol. 5-Aminopentanoate:2-oxoglutarate aminotransferase (EC 2.6.1.48), encoded by BCPNCO_02075 or BCPNCO_07120 or BCPNCO_07445 or BCPNCO_12225.
- H2O + NAD + 5-Oxopentanoate <-> 2 H+ + NADH + Glutarate in the cytosol. glutarate-semialdehyde:NAD+ oxidoreductase (EC 1.2.1.20), encoded by BCPNCO_18690.
- H2O + NAD + 4-Aminobutanal -> 2 H+ + NADH + GABA in the cytosol. 4-aminobutanal:NAD+ 1-oxidoreductase (EC 1.2.1.3, 1.1.1.70), encoded by BCPNCO_18690.
- 4-Aminobutanal <-> H2O + 1-Pyrroline in the cytosol. rxn05118 (EC 2.6.1.82), encoded by BCPNCO_02075 or BCPNCO_07445 or BCPNCO_12225.
- 2 H2O + NAD + 1-Pyrroline -> 2 H+ + NADH + GABA in the cytosol. 1-pyrroline dehydrogenase (EC 1.2.1.19, 1.5.1.35), encoded by BCPNCO_18690.
- Succinyl-CoA + Meglutol <-> Succinate + HMG-CoA in the cytosol. succinyl-CoA:3-hydroxy-3-methylglutarate CoA-transferase (EC 2.8.3.13), no gene assigned.